De Novo Triacylglycerol Biosynthesis TG(21:0/14:0/22:0) (SMP0104637, PW105678)

Organism: Rattus norvegicus
Category: Metabolic

Description
A triglyceride (TG, triacylglycerol, TAG, or triacylglyceride) is an ester derived from glycerol and three fatty acids. Triglycerides are the main constituents of body fat in humans and other animals, as well as vegetable fat. They are also present in the blood to enable the bidirectional transference of adipose fat and blood glucose from the liver, and are a major component of human skin oils (Wikipedia). De novo biosynthesis of triglycerides is also known as the phosphatidic acid pathway, and it is mainly associated with the liver and adipose tissue. All membrane-localized enzymes are coloured dark green in the image. First, dihydroxyacetone phosphate (or glycerone phosphate) from glycolysis is used by the cytosolic enzyme glycerol-3-phosphate dehydrogenase [NAD(+)] to synthesize sn-glycerol 3-phosphate. Second, the mitochondrial outer membrane enzyme glycerol-3-phosphate acyltransferase esterifies an acyl-group to the sn-1 position of sn-glycerol 3-phosphate to form 1-acyl-sn-glycerol 3-phosphate (lysophosphatidic acid or LPA). The next three steps are localized to the endoplasmic reticulum membrane. The enzyme 1-acyl-sn-glycerol-3-phosphate acyltransferase converts LPA into phosphatidic acid (1,2-diacyl-sn-glycerol 3-phosphate) by esterifying an acyl-group to the sn-2 position of the glycerol backbone. Next, magnesium-dependent phosphatidate phosphatase catalyzes the conversion of phosphatidic acid into diacylglycerol. Last, the enzyme diacylglycerol O-acyltransferase synthesizes triacylglycerol from diacylglycerol and a fatty acyl-CoA.

Reactions
1. NADH + Dihydroxyacetone phosphate + Hydrogen Ion => NAD + Glycerol 3-phosphate; catalyst: Glycerol-3-phosphate dehydrogenase [NAD(+)], cytoplasmic (Gpd1l)
2. Heneicosanoyl-CoA + Glycerol 3-phosphate => Coenzyme A + LPA(21:0/0:0); catalyst: Glycerol-3-phosphate acyltransferase 2, mitochondrial (Gpat2)
3. Transport: LPA(21:0/0:0) [Mitochondrial Outer Membrane] => LPA(21:0/0:0) [Endoplasmic Reticulum Membrane]
4. LPA(21:0/0:0) + Tetradecanoyl-CoA => Coenzyme A + PA(21:0/14:0); catalyst: 1-acylglycerol-3-phosphate O-acyltransferase 1
5. Water + PA(21:0/14:0) => DG(21:0/14:0/0:0) + Phosphate; catalyst: Lipin 2
6. DG(21:0/14:0/0:0) + Docosanoyl-CoA => Coenzyme A + TG(21:0/14:0/22:0); catalyst: Diacylglycerol O-acyltransferase (Dgat1)

Linked pathways
Glycolysis via Dihydroxyacetone phosphate

Proteins
Glycerol-3-phosphate dehydrogenase [NAD(+)] (Gpd1l, D3ZAP9); Glycerol-3-phosphate acyltransferase 2, mitochondrial (Gpat2, D3ZI76); 1-acylglycerol-3-phosphate O-acyltransferase 1; Lipin 2; Diacylglycerol O-acyltransferase 1 (Dgat1, Q9ERM3)

Metabolites
Coenzyme A; DG(21:0/14:0/0:0); Dihydroxyacetone phosphate; Docosanoyl-CoA; Glycerol 3-phosphate; Heneicosanoyl-CoA; Hydrogen Ion; LPA(21:0/0:0); NAD; NADH; PA(21:0/14:0); Phosphate; TG(21:0/14:0/22:0); Tetradecanoyl-CoA; Water